Threonine and Lysine Metabolism in an organism or community that the file does not name
Subsystem of bin_41 (hariszaf/microbetag), a genome-scale metabolic model of an organism or community that the file does not name. It holds 14 reactions and 20 genes.
The model file names no subsystems; reactions are grouped by the subsystem or pathway that their identifiers have in BiGG, VMH, KEGG or MetaCyc, so a group may be only a fragment of its pathway.

reaction | equation | compartment | EC | gene rule | PMID
Aspartate kinase | L-Aspartate + ATP <=> 4-Phospho-L-aspartate + ADP | cytosol | 2.7.2.4 | bin_41_peg_4589 or bin_41_peg_6515 | -
Aspartate-semialdehyde dehydrogenase | L-Aspartate 4-semialdehyde + NADP+ + Phosphate <=> 4-Phospho-L-aspartate + H+ + NADPH | cytosol | 1.2.1.11 | bin_41_peg_1778 or bin_41_peg_4822 | -
L-allo-threonine dehydrogenase | L-Allo-threonine + NADP+ <=> L-2-Amino-3-oxobutanoate + H+ + NADPH | cytosol | 1.1.1.381 | bin_41_peg_959 | -
Homoserine dehydrogenase (NADPH) | L-Homoserine + NADP+ <=> L-Aspartate 4-semialdehyde + H+ + NADPH | cytosol | 1.1.1.3 | bin_41_peg_4589 | -
Dihydrodipicolinate synthase | L-Aspartate 4-semialdehyde + Pyruvate => 2,3-Dihydrodipicolinate + 2 H2O + H+ | cytosol | - | bin_41_peg_4344 | -
Homoserine kinase | ATP + L-Homoserine => ADP + H+ + O-Phospho-L-homoserine | cytosol | 2.7.1.39 | bin_41_peg_7641 | -
Threonine synthase | H2O + O-Phospho-L-homoserine => Phosphate + L-Threonine | cytosol | 4.2.3.1 | bin_41_peg_4659 or bin_41_peg_5156 | -
Threonine aldolase | L-Threonine => Acetaldehyde + Glycine | cytosol | 4.1.2.48, 4.1.2.5 | bin_41_peg_1062 or bin_41_peg_1780 or bin_41_peg_2365 or bin_41_peg_472 | -
Lysine decarboxylase | H+ + L-Lysine => 1,5-Diaminopentane + CO2 | cytosol | 4.1.1.18 | bin_41_peg_6129 | -
Succinyl-diaminopimelate desuccinylase | H2O + N-Succinyl-LL-2,6-diaminoheptanedioate => LL-2,6-Diaminoheptanedioate + Succinate | cytosol | 3.5.1.18 | bin_41_peg_3289 or bin_41_peg_661 | -
Diaminopimelate epimerase | LL-2,6-Diaminoheptanedioate <=> Meso-2,6-Diaminoheptanedioate | cytosol | 5.1.1.7 | - | -
Succinyldiaminopimelate transaminase | 2-Oxoglutarate + N-Succinyl-LL-2,6-diaminoheptanedioate <=> L-Glutamate + N-Succinyl-2-L-amino-6-oxoheptanedioate | cytosol | 2.6.1.17 | bin_41_peg_334 or bin_41_peg_4504 or bin_41_peg_6744 or bin_41_peg_6885 | -
Tetrahydrodipicolinate succinylase | H2O + Succinyl-CoA + 2,3,4,5-Tetrahydrodipicolinate => CoA + N-Succinyl-2-L-amino-6-oxoheptanedioate | cytosol | 2.3.1.117 | - | -
L-allo-Threonine Aldolase | L-Allo-threonine => Acetaldehyde + Glycine | cytosol | - | bin_41_peg_1062 or bin_41_peg_1780 or bin_41_peg_2365 | -

Genes: bin_41_peg_1778, bin_41_peg_4822, bin_41_peg_4589, bin_41_peg_6515, bin_41_peg_959, bin_41_peg_4344, bin_41_peg_7641, bin_41_peg_6129, bin_41_peg_3289, bin_41_peg_661, bin_41_peg_334, bin_41_peg_4504, bin_41_peg_6744, bin_41_peg_6885, bin_41_peg_1062, bin_41_peg_1780, bin_41_peg_2365, bin_41_peg_472, bin_41_peg_4659, bin_41_peg_5156